One subsystem of AGORA2 Pseudomonas aeruginosa PGPR2, a genome-scale metabolic model of Pseudomonas aeruginosa PGPR2, version 2.01: 22 reactions and 21 genes.
Reactions are grouped by the subsystem they have in other AGORA2 strains.

reaction | equation | compartment | EC | gene rule | PMID
4-amino-4-deoxychorismate synthase | chorismate + L-glutamine -> 4-amino-4-deoxychorismate + L-glutamate | cytoplasm | 2.6.1.85 | 1328315.3.3631_22.peg or 1328315.3.696_21.peg | -
4-aminobenzoate synthase | 4-amino-4-deoxychorismate -> 4-Aminobenzoate + H+ + Pyruvate | cytoplasm | 4.1.3.38 | 1328315.3.2079.peg or 1328315.3.2080.peg | -
dihydropteroate synthase | 2-Amino-4-hydroxy-6-hydroxymethyl-7,8-dihydropteridine + 4-Aminobenzoate -> Dihydropteroate + H2O | cytoplasm | 2.5.1.15 | PGPR2_27365 | -
dihydrofolate synthase | ATP + Dihydropteroate + L-glutamate -> ADP + 7,8-Dihydrofolate + H+ + phosphate | cytoplasm | 6.3.2.12 | 1328315.3.1916_11_19.peg | -
dihydrofolate reductase | 7,8-Dihydrofolate + NADP+ <-> Folate + NADPH | cytoplasm | 1.5.1.3 | PGPR2_09385 | -
Dihydrofolate Reductase | 7,8-Dihydrofolate + H+ + NADPH <-> NADP+ + 5,6,7,8-Tetrahydrofolate | cytoplasm | 1.5.1.3 | 1328315.3.1527_12.peg or 1328315.3.386_12.peg or 1328315.3.387_12.peg | -
TetrahydrofolateL-glutamate gamma-ligase (ADP-forming) | ATP + L-glutamate + 5,6,7,8-Tetrahydrofolate -> ADP + H+ + phosphate + Tetrahydrofolyl-[Glu](2) | cytoplasm | 6.3.2.17 | 1328315.3.1916_11_19.peg | -
dihydropteroate synthase | 2-Amino-4-hydroxy-6-hydroxymethyl-7,8-dihydropteridine diphosphate + 4-Aminobenzoate -> Dihydropteroate + Diphosphate | cytoplasm | 2.5.1.15 | 1328315.3.5429.peg | -
Folylpolyglutamate Synthetase (10Fthf) | 10-Formyltetrahydrofolate + ATP + 4 L-glutamate -> 10-formyltetrahydrofolate-[Glu](5) + ADP + 3 H2O + H+ + phosphate | cytoplasm | 6.3.2.17 | PGPR2_11090 and PGPR2_11090 | -
Meso-diaminopimelate D-dehydrogenase | meso-2,6-Diaminoheptanedioate + H2O + NADP+ <-> H+ + L-2-Amino-6-oxopimelate + NADPH + Ammonium | cytoplasm | 1.4.1.16 | 1328315.3.6030.peg | -
Dihydroneopterin triphosphate pyrophosphatase | 7,8-dihydroneopterin 3-triphosphate(4-) + H2O -> Dihydroneopterin monophosphate + H+ + Diphosphate | cytoplasm | 3.6.1.- | - | -
Dihydroneopterin monophosphate dephosphorylase | Dihydroneopterin monophosphate + H2O -> Dihydroneopterin + phosphate | cytoplasm | 3.6.1.- | - | -
dihydroneopterin aldolase | Dihydroneopterin -> 2-Amino-4-hydroxy-6-hydroxymethyl-7,8-dihydropteridine + glycolaldehyde | cytoplasm | 4.1.2.25 | 1328315.3.643_7.peg | -
2-amino-4-hydroxy-6-hydroxymethyldihydropteridine diphosphokinase | 2-Amino-4-hydroxy-6-hydroxymethyl-7,8-dihydropteridine + ATP -> 2-Amino-4-hydroxy-6-hydroxymethyl-7,8-dihydropteridine diphosphate + AMP + H+ | cytoplasm | 2.7.6.3 | 1328315.3.5404.peg or 1328315.3.644.peg | -
methylenetetrahydrofolate reductase NADPH2 | 5-Methyltetrahydrofolate + NADP+ <-> 2 H+ + 5,10-Methylenetetrahydrofolate + NADPH | cytoplasm | 1.5.1.20 | PGPR2_04445 | -
Methylenetetrahydrofolate Dehydrogenase (NADP) | 5,10-Methylenetetrahydrofolate + NADP+ <-> 5,10-Methenyltetrahydrofolate + NADPH | cytoplasm | 1.5.1.5 | PGPR2_18950 and PGPR2_18950 | -
Methenyltetrahydrofolate Cyclohydrolase | H2O + 5,10-Methenyltetrahydrofolate <-> 10-Formyltetrahydrofolate + H+ | cytoplasm | 3.5.4.9 | PGPR2_18950 and PGPR2_18950 | -
formyltetrahydrofolate deformylase | 10-Formyltetrahydrofolate + H2O -> Formate + H+ + 5,6,7,8-Tetrahydrofolate | cytoplasm | 3.5.1.10 | PGPR2_31000 | -
GTP 7, 8-8, 9-Dihydrolase | GTP + H2O -> Formamidopyrimidine nucleoside triphosphate | cytoplasm | 3.5.4.16 | PGPR2_09380 or PGPR2_31605 | -
Formamidopyrimidine Nucleoside Triphosphate 7, 8-8, 9-Dihydrolase | Formamidopyrimidine nucleoside triphosphate + H2O -> 2,5-Diaminopyrimidine nucleoside triphosphate + Formate + H+ | cytoplasm | 3.5.4.16 | PGPR2_09380 or PGPR2_31605 | -
GTP 7, 8-8, 9-Dihydrolase | 2,5-Diaminopyrimidine nucleoside triphosphate -> 2,5-Diamino-6-(5-triphosphoryl-3,4-trihydroxy-2-oxopentyl)- amino-4-oxopyrimidine | cytoplasm | 3.5.4.16 | PGPR2_09380 or PGPR2_31605 | -
2-Amino-4-Hydroxy-6- (Erythro-1, 2, 3-Trihydroxypropyl) Dihydropteridine Triphosphate 7, 8-8, 9-Dihydrolase | 7,8-dihydroneopterin 3-triphosphate(4-) + H2O -> 2,5-Diamino-6-(5-triphosphoryl-3,4-trihydroxy-2-oxopentyl)- amino-4-oxopyrimidine | cytoplasm | 3.5.4.16 | PGPR2_09380 or PGPR2_31605 | -

Genes: 1328315.3.2079.peg, 1328315.3.2080.peg, 1328315.3.3631_22.peg, 1328315.3.696_21.peg, 1328315.3.6030.peg, PGPR2_09385, 1328315.3.1527_12.peg, 1328315.3.386_12.peg, 1328315.3.387_12.peg, 1328315.3.1916_11_19.peg, 1328315.3.643_7.peg, PGPR2_27365, 1328315.3.5429.peg, PGPR2_11090, PGPR2_31000, 1328315.3.5404.peg, 1328315.3.644.peg, PGPR2_04445, PGPR2_18950, PGPR2_09380, PGPR2_31605

Subsystem: Folate metabolism